Path2Models BMID000000141586: Tryptophan metabolism
Organism: Acetobacter pasteurianus IFO 3283-07
4 reactions and 4 genes.
The model assigns no subsystems; reactions are grouped by the KEGG pathway of their KEGG reaction, so a group may be only a fragment of its pathway. Arrows are two-way because the pipeline did not curate directions.

1. (S)-3-Hydroxybutanoyl-CoA hydro-lyase (MNXR1863_i), EC 4.2.1.-, 4.2.1.116, 4.2.1.17, 4.2.1.55
   H2O + crotonoyl-CoA(4-) <-> (S)-3-hydroxybutanoyl-CoA(4-)  (intracellular)
   Genes: APA07_22590

2. R02670 (MNXR46091_i), EC 1.11.1.21, 1.11.1.6
   2 H(+) + 2 hydrogen peroxide + 2 superoxide + Cinnavalininate <-> 2 3-hydroxyanthranilate + 4 dioxygen  (intracellular)
   Genes: APA07_13180

3. 3-(indol-3-yl)pyruvate carboxy-lyase [(2-indol-3-yl)acetaldehyde-forming] (MNXR3106_i), EC 4.1.1.43, 4.1.1.74
   H(+) + 3-(indol-3-yl)pyruvate <-> CO(2) + indole-3-acetaldehyde  (intracellular)
   Genes: APA07_23490

4. 2-oxoadipate dehydrogenase complex (MNXR103_i), EC 1.2.1.52, 1.2.4.2, 1.8.1.4, 2.3.1.61
   CoA + 2-oxoadipate(2-) + NAD(+) <-> NADH(2-) + CO(2) + glutaryl-CoA(5-)  (intracellular)
   Genes: APA07_07660

Genes: APA07_22590, APA07_13180, APA07_23490, APA07_07660